1501391.3 (emmamglass/ProbioticsAndWomensHealth): Valine, leucine and isoleucine degradation
Organism: Alistipes inops
13 reactions and 9 genes.
The model file names no subsystems; reactions are grouped by the subsystem or pathway that their identifiers have in BiGG, VMH, KEGG or MetaCyc, so a group may be only a fragment of its pathway.
Identifiers like ash:AL1_29940 are KEGG genes, often of other species, which seem to stand in for this genome's matching genes.

- L-methylmalonyl-CoA ⇌ Succinyl-CoA in the cytosol. (R)-Methylmalonyl-Coa Coa-Carbonylmutase (EC 5.4.99.2), encoded by ash:AL1_29940 or aok:A3BBH6_03240.
- L-Valine + 2-Oxoglutarate ⇌ 3-Methyl-2-oxobutanoate + L-Glutamate in the cytosol. Valine Transaminase (EC 2.6.1.42, 2.6.1.6), encoded by ald:GFH31_11245 or osp:Odosp_2247.
- L-Isoleucine + 2-Oxoglutarate ⇌ 3MOP + L-Glutamate in the cytosol. Isoleucine Transaminase (EC 2.6.1.42), encoded by ald:GFH31_11245 or osp:Odosp_2247.
- L-Leucine + 2-Oxoglutarate ⇌ 4MOP + L-Glutamate in the cytosol. BRANCHED-CHAINAMINOTRANSFERLEU-RXN (EC 2.6.1.42, 2.6.1.6, 2.6.1.67), encoded by ald:GFH31_11245 or osp:Odosp_2247.
- TPP + H+ + 4MOP ⇌ 3-Methyl-1-hydroxybutyl-TPP + CO2 in the cytosol. 3-methyl-2-oxobutanoate dehydrogenase, 4-Methyl-2-oxopentanoate transforming (EC 1.2.4.4), encoded by sta:STHERM_c19760.
- TPP + H+ + 3MOP ⇌ 2-Methyl-1-hydroxybutyl-TPP + CO2 in the cytosol. 3-methyl-2-oxobutanoate dehydrogenase, 3-Methyl-2-oxopentanoate transforming (EC 1.2.4.4), encoded by sta:STHERM_c19760.
- TPP + H+ + 3-Methyl-2-oxobutanoate ⇌ CO2 + 2-Methyl-1-hydroxypropyl-TPP in the cytosol. 3-methyl-2-oxobutanoate dehydrogenase (EC 1.2.4.4), encoded by sta:STHERM_c19760.
- 2-Methyl-1-hydroxypropyl-TPP + Lipoamide ⇌ TPP + S-(2-Methylpropionyl)-dihydrolipoamide in the cytosol. 3-methyl-2-oxobutanoate dehydrogenase, 2-Methyl-1-hydroxypropyl-ThPP transforming (EC 1.2.4.4), encoded by sta:STHERM_c19760.
- L-methylmalonyl-CoA ⇌ D-methylmalonyl-CoA in the cytosol. Methylmalonyl-Coa Epimerase (EC 5.1.99.1), encoded by afd:Alfi_2933.
- 3-Oxo-2-methylpropanoate + H2O + NAD ⇌ Methylmalonate + NADH + 2 H+ in the cytosol. (S)-Methylmalonate semialdehyde:NAD+ oxidoreductase (EC 1.2.1.3), encoded by dhd:Dhaf_2181.
- Isovaleryl-CoA + FAD ⇌ Dimethylacryloyl-CoA + FADH2 in the cytosol. Isovaleryl-Coa Dehydrogenase (EC 1.3.8.4, 1.3.99.10, 1.3.99.3), encoded by lbj:LBJ_1648.
- ATP + Propionyl-CoA + H2CO3 → ADP + Phosphate + H+ + D-methylmalonyl-CoA in the cytosol. Propionyl-Coa Carboxylase (EC 6.4.1.3), encoded by ddf:DEFDS_1228.
- HMG-CoA ⇌ 3-Methylglutaconyl-CoA + H2O in the cytosol. (S)-3-Hydroxy-3-Methylglutaryl-Coa Hydro-Lyase (Trans-3-Methylglutaconyl-Coa-Forming) (EC 4.2.1.18), no gene assigned.